Heme synthesis in Roseburia nov ERR2221407
Subsystem of AGORA2 Roseburia nov ERR2221407, a genome-scale metabolic model of Roseburia nov ERR2221407, version 2.01. It holds 5 reactions and 4 genes.

reaction | equation | compartment | EC | gene rule | PMID
CPPPGO: Coproporphyrinogen Oxidase (O2 Required) | Coproporphyrinogen III + 2 H+ + O2 => 2 CO2 + 2 H2O + Protoporphyrinogen IX | cytosol | 1.3.3.3 | ERR2221407.contigs.RAST.CDS.2075 | -
G1SAT: glutamate-1-semialdehyde aminotransferase | L-Glutamate 1-semialdehyde <=> 5-Amino-4-oxopentanoate | cytosol | 5.4.3.8 | ERR2221407.contigs.RAST.CDS.3218 | -
PPBNGS: Porphobilinogen Synthase | 2 5-Amino-4-oxopentanoate => 2 H2O + H+ + Porphobilinogen | cytosol | 4.2.1.24 | ERR2221407.contigs.RAST.CDS.3217 | -
HMBS: Hydroxymethylbilane Synthase | H2O + 4 Porphobilinogen => Hydroxymethylbilane + 4 Ammonium | cytosol | 2.5.1.61, 4.3.1.8 | ERR2221407.contigs.RAST.CDS.3220 | -
UPP3S: Uroporphyrinogen-Iii Synthase | Hydroxymethylbilane => H2O + Uroporphyrinogen III | cytosol | 4.2.1.75 | - | -

Genes: ERR2221407.contigs.RAST.CDS.2075, ERR2221407.contigs.RAST.CDS.3218, ERR2221407.contigs.RAST.CDS.3220, ERR2221407.contigs.RAST.CDS.3217